LWP-GS in an organism or community that the file does not name
Subsystem of bsubtilis (hollowjellyfish0405/GEM-Analysis-gapseq-AlphaGEM-Zebrafish), a genome-scale metabolic model of an organism or community that the file does not name. It holds 7 reactions and 5 genes.

1. 5,10-methylenetetrahydrofolate:NADP+ oxidoreductase (rxn00907_c0), EC 1.5.1.5
   NADP + 5-10-Methylenetetrahydrofolate <-> NADPH + 5-10-Methenyltetrahydrofolate  (cytosol)
   Genes: sp_P54382_P54382

2. 5,10-Methenyltetrahydrofolate 5-hydrolase(decyclizing) (rxn01211_c0), EC 3.5.4.9
   H2O + 5-10-Methenyltetrahydrofolate <-> H+ + 10-Formyltetrahydrofolate  (cytosol)
   Genes: sp_P54382_P54382

3. 5-methyltetrahydrofolate:NADP+ oxidoreductase (rxn00910_c0), EC 1.5.1.20, 1.1.1.171
   H+ + NADPH + 5-10-Methylenetetrahydrofolate -> NADP + 5-Methyltetrahydrofolate  (cytosol)
   Genes: sp_O06745_O06745

4. 5-methyltetrahydrofolate:NAD+ oxidoreductase (rxn04954_c0), EC 1.5.1.20, 1.1.1.171
   H+ + NADH + 5-10-Methylenetetrahydrofolate -> NAD + 5-Methyltetrahydrofolate  (cytosol)
   Genes: sp_O06745_O06745

5. formate dehydrogenase (ferredoxin) (rxn90070_c0), EC 1.17.99.7
   H+ + CO2 + 2 Reducedferredoxin -> Formate + 2 Oxidizedferredoxin  (cytosol)
   Genes: sp_O34720_O34720 or sp_P42434_P42434 or sp_Q795Y4_Q795Y4

6. Formate:tetrahydrofolate ligase (ADP-forming) (rxn00690_c0), EC 6.3.4.3
   ATP + Formate + Tetrahydrofolate -> Phosphate + ADP + 10-Formyltetrahydrofolate  (cytosol)

7. formate dehydrogenase (hydrogenase) (rxn90072_c0), EC 1.17.99.7
   H+ + Formate -> CO2 + H2  (cytosol)
   Genes: sp_O34720_O34720 or sp_P42434_P42434 or sp_Q795Y4_Q795Y4